Roseibacterium-elongatum (paromita98/RECONSTRUCTION-OF-GENOME-SCALE-METABOLIC-MODEL): phenylacetate degradation I (aerobic)
Organism: Roseicyclus elongatus
43 reactions and 5 genes.

reaction | equation | compartment | EC | gene rule | PMID
rxn00598_c0: Succinyl-CoA:acetyl-CoA C-acyltransferase | CoA + 3-Oxoadipyl-CoA => Acetyl-CoA + Succinyl-CoA | cytosol | 2.3.1.174 | NZ_CP004372_1_2277660_2278862 | -
rxn01451_c0: (S)-3-Hydroxybutanoyl-CoA:NAD+ oxidoreductase | NAD + (S)-3-Hydroxybutyryl-CoA <=> H+ + NADH + Acetoacetyl-CoA | cytosol | 1.1.1.35 | NZ_CP004372_1_2295859_2297715 or NZ_CP004372_1_3503063_3505222 | -
rxn01842_c0: Phenylacetate:CoA ligase | ATP + CoA + PACT => PPi + 2 H+ + AMP + Phenylacetyl-CoA | cytosol | 6.2.1.30, 6.2.1.21 | - | -
rxn02181_c0: 3-Hydroxypropionyl-CoA hydro-lyase | 3-Hydroxypropanoyl-CoA <=> H2O + Acrylyl-CoA | cytosol | 4.2.1.17 | NZ_CP004372_1_2295820_2297709 or NZ_CP004372_1_3503042_3505219 | -
rxn02888_c0: 3-Hydroxyisopentyl-CoA hydro-lyase | 3-Hydroxyisovaleryl-CoA <=> H2O + H+ + Dimethylacryloyl-CoA | cytosol | 4.2.1.17 | NZ_CP004372_1_2295820_2297709 or NZ_CP004372_1_3503042_3505219 | -
rxn02911_c0: (S)-3-Hydroxydodecanoyl-CoA hydro-lyase | (S)-3-Hydroxydodecanoyl-CoA <=> H2O + (2E)-Dodecenoyl-CoA | cytosol | 4.2.1.17 | NZ_CP004372_1_2295820_2297709 or NZ_CP004372_1_3503042_3505219 | -
rxn02934_c0: (2S,3S)-3-Hydroxy-2-methylbutanoyl-CoA hydro-liase | 2-methyl-3-hydroxy-butyryl-CoA <=> H2O + Tiglyl-CoA | cytosol | 4.2.1.17 | NZ_CP004372_1_2295820_2297709 or NZ_CP004372_1_3503042_3505219 | -
rxn13450_c0: Enoyl-CoA-hydratase-1 | H2O + H+ + Tiglyl-CoA <=> 3-Hydroxy-2-methyl-butyryl-CoA | cytosol | 4.2.1.17 | NZ_CP004372_1_2295820_2297709 or NZ_CP004372_1_3503042_3505219 | -
rxn02949_c0: (S)-3-Hydroxyisobutyryl-CoA hydro-lyase | H2O + Methacrylyl-CoA <=> (S)-3-Hydroxyisobutyryl-CoA | cytosol | 4.2.1.17 | NZ_CP004372_1_2295820_2297709 or NZ_CP004372_1_3503042_3505219 | -
rxn03239_c0: (S)-3-Hydroxyhexadecanoyl-CoA:NAD+ oxidoreductase | NAD + (S)-3-Hydroxyhexadecanoyl-CoA <=> H+ + NADH + 3-Oxopalmitoyl-CoA | cytosol | 1.1.1.35 | NZ_CP004372_1_2295859_2297715 or NZ_CP004372_1_3503063_3505222 | -
rxn03240_c0: (S)-3-Hydroxyhexadecanoyl-CoA hydro-lyase | (S)-3-Hydroxyhexadecanoyl-CoA <=> H2O + (2E)-Hexadecenoyl-CoA | cytosol | 4.2.1.17 | NZ_CP004372_1_2295820_2297709 or NZ_CP004372_1_3503042_3505219 | -
rxn03242_c0: (S)-3-Hydroxydodecanoyl-CoA:NAD+ oxidoreductase | NAD + (S)-3-Hydroxydodecanoyl-CoA <=> H+ + NADH + 3-Oxododecanoyl-CoA | cytosol | 1.1.1.35 | NZ_CP004372_1_2295859_2297715 or NZ_CP004372_1_3503063_3505222 | -
rxn03244_c0: (S)-Hydroxydecanoyl-CoA:NAD+ oxidoreductase | NAD + (S)-Hydroxydecanoyl-CoA <=> H+ + NADH + 3-Oxodecanoyl-CoA | cytosol | 1.1.1.35 | NZ_CP004372_1_2295859_2297715 or NZ_CP004372_1_3503063_3505222 | -
rxn03245_c0: (S)-Hydroxydecanoyl-CoA hydro-lyase | (S)-Hydroxydecanoyl-CoA <=> H2O + (2E)-Decenoyl-CoA | cytosol | 4.2.1.17 | NZ_CP004372_1_2295820_2297709 or NZ_CP004372_1_3503042_3505219 | -
rxn03246_c0: (S)-Hydroxyoctanoyl-CoA:NAD+ oxidoreductase | NAD + (S)-Hydroxyoctanoyl-CoA <=> H+ + NADH + 3-Oxooctanoyl-CoA | cytosol | 1.1.1.35 | NZ_CP004372_1_2295859_2297715 or NZ_CP004372_1_3503063_3505222 | -
rxn03247_c0: (S)-Hydroxyoctanoyl-CoA hydro-lyase | (S)-Hydroxyoctanoyl-CoA <=> H2O + (2E)-Octenoyl-CoA | cytosol | 4.2.1.17 | NZ_CP004372_1_2295820_2297709 or NZ_CP004372_1_3503042_3505219 | -
rxn03249_c0: (S)-Hydroxyhexanoyl-CoA:NAD+ oxidoreductase | NAD + (S)-Hydroxyhexanoyl-CoA <=> H+ + NADH + 3-Oxohexanoyl-CoA | cytosol | 1.1.1.35 | NZ_CP004372_1_2295859_2297715 or NZ_CP004372_1_3503063_3505222 | -
rxn03250_c0: (S)-Hydroxyhexanoyl-CoA hydro-lyase | (S)-Hydroxyhexanoyl-CoA <=> H2O + (2E)-Hexenoyl-CoA | cytosol | 4.2.1.17 | NZ_CP004372_1_2295820_2297709 or NZ_CP004372_1_3503042_3505219 | -
rxn03287_c0: 3alpha,7alpha,24-trihydroxy-5beta-cholestanoyl-CoA:NAD+ oxidoreductase | NAD + 3alpha,7alpha,24-Trihydroxy-5beta-cholestanoyl-CoA <=> H+ + NADH + 3alpha,7alpha-Dihydroxy-5beta-24-oxocholestanoyl-CoA | cytosol | 1.1.1.35 | NZ_CP004372_1_2295859_2297715 or NZ_CP004372_1_3503063_3505222 | -
rxn03289_c0: 3alpha,7alpha,12alpha,24-tetrahydroxy-5beta-cholestanoyl-CoA:NAD+ oxidoreductase | NAD + 3alpha,7alpha,12alpha,24-Tetrahydroxy-5beta-cholestanoyl-CoA <=> H+ + NADH + 3alpha,7alpha,12alpha-Trihydroxy-5beta-24-oxocholestanoyl-CoA | cytosol | 1.1.1.35 | NZ_CP004372_1_2295859_2297715 or NZ_CP004372_1_3503063_3505222 | -
rxn15495_c0: 3alpha,7alpha,12alpha,24-tetrahydroxy-5beta-cholestanoyl-CoA:NAD+ oxidoreductase | NAD + (24R,25R)-3alpha,7alpha,12alpha,24-Tetrahydroxy-5beta-cholestan-26- oyl-CoA <=> H+ + NADH + 3alpha,7alpha,12alpha-Trihydroxy-5beta-24-oxocholestanoyl-CoA | cytosol | 1.1.1.35 | NZ_CP004372_1_2295859_2297715 or NZ_CP004372_1_3503063_3505222 | -
rxn03860_c0: (3S)-3-Hydroxyacyl-CoA:NAD+ oxidoreductase | NAD + (Hydroxymethylphenyl)succinyl-CoA <=> H+ + NADH + Benzoylsuccinyl-CoA | cytosol | 1.1.1.35 | NZ_CP004372_1_2295859_2297715 or NZ_CP004372_1_3503063_3505222 | -
rxn04274_c0: cis-2-Methyl-5-isopropylhexa-2,5-dienoyl-CoA hydro-lyase | H2O + cis-2-Methyl-5-isopropylhexa-2,5-dienoyl-CoA <=> 3-Hydroxy-2,6-dimethyl-5-methylene-heptanoyl-CoA | cytosol | 4.2.1.17 | NZ_CP004372_1_2295820_2297709 or NZ_CP004372_1_3503042_3505219 | -
rxn04275_c0: trans-2-Methyl-5-isopropylhexa-2,5-dienoyl-CoA hydro-lyase | H2O + trans-2-Methyl-5-isopropylhexa-2,5-dienoyl-CoA <=> 3-Hydroxy-2,6-dimethyl-5-methylene-heptanoyl-CoA | cytosol | 4.2.1.17 | NZ_CP004372_1_2295820_2297709 or NZ_CP004372_1_3503042_3505219 | -
rxn04750_c0: (S)-3-hydroxyacyl-CoA:NAD+ oxidoreductase | H+ + NADH + 3-Oxoadipyl-CoA => NAD + (3S)-3-Hydroxyadipyl-CoA | cytosol | 1.1.1.35 | NZ_CP004372_1_2295859_2297715 or NZ_CP004372_1_3503063_3505222 | -
rxn04751_c0: (3S)-3-hydroxyacyl-CoA hydro-lyase | H2O + 5-Carboxy-2-pentenoyl-CoA <=> H+ + (3S)-3-Hydroxyadipyl-CoA | cytosol | 4.2.1.17 | NZ_CP004372_1_2295820_2297709 or NZ_CP004372_1_3503042_3505219 | -
rxn06037_c0: (3S)-3-Hydroxyacyl-CoA:NAD+ oxidoreductase | NAD + (S)-3-Hydroxyacyl-CoA <=> H+ + NADH + 3-Oxoacyl-CoA | cytosol | 1.1.1.35 | NZ_CP004372_1_2295859_2297715 or NZ_CP004372_1_3503063_3505222 | -
rxn06216_c0: (3S)-3-Hydroxyacyl-CoA hydro-lyase | (S)-3-Hydroxyacyl-CoA <=> H2O + trans-2-Enoyl-CoA | cytosol | 4.2.1.17 | NZ_CP004372_1_2295820_2297709 or NZ_CP004372_1_3503042_3505219 | -
rxn06347_c0: (3R)-3-Hydroxyacyl-CoA hydro-lyase | (R)-3-Hydroxyacyl-CoA <=> H2O + cis-2,3-Dehydroacyl-CoA | cytosol | 4.2.1.17 | NZ_CP004372_1_2295820_2297709 or NZ_CP004372_1_3503042_3505219 | -
rxn06777_c0: (S)-3-Hydroxytetradecanoyl-CoA:NAD+ oxidoreductase | H+ + NADH + 3-Oxotetradecanoyl-CoA => NAD + (S)-3-Hydroxytetradecanoyl-CoA | cytosol | 1.1.1.35 | NZ_CP004372_1_2295859_2297715 or NZ_CP004372_1_3503063_3505222 | -
rxn03241_c0: (S)-3-Hydroxytetradecanoyl-CoA hydro-lyase | (S)-3-Hydroxytetradecanoyl-CoA <=> H2O + (2E)-Tetradecenoyl-CoA | cytosol | 4.2.1.17 | NZ_CP004372_1_2295820_2297709 or NZ_CP004372_1_3503042_3505219 | -
rxn07679_c0: rxn07679 | 3-Hydroxy-OPC8-CoA <=> H2O + trans-2-Enoyl-OPC8-CoA | cytosol | 4.2.1.17 | NZ_CP004372_1_2295820_2297709 or NZ_CP004372_1_3503042_3505219 | -
rxn07680_c0: rxn07680 | NAD + 3-Hydroxy-OPC8-CoA <=> H+ + NADH + 3-Oxo-OPC8-CoA | cytosol | 1.1.1.35 | NZ_CP004372_1_2295859_2297715 or NZ_CP004372_1_3503063_3505222 | -
rxn07683_c0: rxn07683 | 3-Hydroxy-OPC6-CoA <=> H2O + trans-2-Enoyl-OPC6-CoA | cytosol | 4.2.1.17 | NZ_CP004372_1_2295820_2297709 or NZ_CP004372_1_3503042_3505219 | -
rxn07684_c0: rxn07684 | NAD + 3-Hydroxy-OPC6-CoA <=> H+ + NADH + 3-Oxo-OPC6-CoA | cytosol | 1.1.1.35 | NZ_CP004372_1_2295859_2297715 or NZ_CP004372_1_3503063_3505222 | -
rxn07687_c0: rxn07687 | 3-Hydroxy-OPC4-CoA <=> H2O + trans-2-Enoyl-OPC4-CoA | cytosol | 4.2.1.17 | NZ_CP004372_1_2295820_2297709 or NZ_CP004372_1_3503042_3505219 | -
rxn07688_c0: rxn07688 | NAD + 3-Hydroxy-OPC4-CoA <=> H+ + NADH + 3-Oxo-OPC4-CoA | cytosol | 1.1.1.35 | NZ_CP004372_1_2295859_2297715 or NZ_CP004372_1_3503063_3505222 | -
rxn07882_c0: 3-hydroxy-5-methylhex-4-enoyl-CoA hydro-lyase | H2O + (2E)-5-Methylhexa-2,4-dienoyl-CoA <=> 3-Hydroxy-5-methylhex-4-enoyl-CoA | cytosol | 4.2.1.17 | NZ_CP004372_1_2295820_2297709 or NZ_CP004372_1_3503042_3505219 | -
rxn07883_c0: 3-hydroxy-5-methylhex-4-enoyl-CoA:NAD+ oxidoreductase | NAD + 3-Hydroxy-5-methylhex-4-enoyl-CoA <=> H+ + NADH + 5-Methyl-3-oxo-4-hexenoyl-CoA | cytosol | 1.1.1.35 | NZ_CP004372_1_2295859_2297715 or NZ_CP004372_1_3503063_3505222 | -
rxn08413_c0: 3-hydroxyacyl-CoA dehydratase (3-hydroxyoctadecanoyl-CoA) | (S)-3-Hydroxyoctadecanoyl-CoA <=> H2O + (2E)-Octadecenoyl-CoA | cytosol | 4.2.1.17 | NZ_CP004372_1_2295820_2297709 or NZ_CP004372_1_3503042_3505219 | -
rxn08700_c0: 3-hydroxyacyl-CoA dehydrogenase (3-oxooctadecanoyl-CoA) | NAD + (S)-3-Hydroxyoctadecanoyl-CoA => H+ + NADH + 3-Oxostearoyl-CoA | cytosol | 1.1.1.35 | NZ_CP004372_1_2295859_2297715 or NZ_CP004372_1_3503063_3505222 | -
rxn11152_c0: Enoyl-CoA hydratase | H2O + H+ + Methacrylyl-CoA <=> 3-Hydroxyisobutyryl-CoA | cytosol | 4.2.1.17 | NZ_CP004372_1_2295820_2297709 or NZ_CP004372_1_3503042_3505219 | -
rxn15510_c0: 3-Hydroxy-2-methylpropanoate:NAD+ oxidoreductase | NAD + (2R)-3-hydroxy-2-methylpropanoate <=> H+ + NADH + (2S)-2-methyl-3-oxopropanoate | cytosol | 1.1.1.35 | NZ_CP004372_1_2295859_2297715 or NZ_CP004372_1_3503063_3505222 | -

Genes: NZ_CP004372_1_2277660_2278862, NZ_CP004372_1_2295859_2297715, NZ_CP004372_1_3503063_3505222, NZ_CP004372_1_2295820_2297709, NZ_CP004372_1_3503042_3505219